Propanoate metabolism in Mitsuokella sp. oral taxon 131
Subsystem of 1321780.0 (lanl/friendlyNets), a genome-scale metabolic model of Mitsuokella sp. oral taxon 131. It holds 4 reactions and 5 genes.
The model file names no subsystems; reactions are grouped by the subsystem or pathway that their identifiers have in BiGG, VMH, KEGG or MetaCyc, so a group may be only a fragment of its pathway.

1. (S)-methylmalonyl-CoA carboxy-lyase (propanoyl-CoA-forming) (rxn00672_c0), EC 4.1.1.41, 4.1.1.94, 7.2.4.3
   D-methylmalonyl-CoA + H+ -> Propionyl-CoA + CO2  (cytosol)
   Genes: ERL05151.1

2. glycerone-phosphate phosphate-lyase (methylglyoxal-forming) (rxn00748_c0), EC 4.2.3.3
   Glycerone-phosphate -> 2-Oxopropanal + Phosphate  (cytosol)
   Genes: ERL25555.1

3. aldose reductase (methylglyoxal) (rxn01832_c0), EC 1.1.1.-
   NADPH + H+ + 2-Oxopropanal <-> Acetol + NADP  (cytosol)
   Genes: ERL04978.1

4. Propane-1,3-diol:NAD+ 1-oxidoreductase (rxn01710_c0), EC 1.1.1.1, 1.1.1.202
   Propanal + NADH + H+ <-> Optal + NAD  (cytosol)
   Genes: ERL04849.1 or ERL25398.1